EMBL GEMs Bulleidia extructa W1219: Oxidative Phosphorylation
Organism: Bulleidia extructa W1219
7 reactions and 2 genes.
The model file names no subsystems; reactions are grouped by the subsystem or pathway that their identifiers have in BiGG, VMH, KEGG or MetaCyc, so a group may be only a fragment of its pathway.

- 4 H+ [cytosol] + 0.5 O2 [cytosol] + Ubiquinol-8 [cytosol] => H2O [cytosol] + Ubiquinone-8 [cytosol] + 4 H+ [periplasm]. Cytochrome oxidase bo3 (ubiquinol-8: 4 protons) (periplasm), no gene assigned.
- D-Lactate + Ubiquinone-8 => Pyruvate + Ubiquinol-8 in the cytosol. D-lactate dehydrogenase, no gene assigned.
- Flavin adenine dinucleotide reduced + Ubiquinone-8 => Flavin adenine dinucleotide oxidized + Ubiquinol-8 in the cytosol. Succinate dehyrdogenase, no gene assigned.
- H+ + Nicotinamide adenine dinucleotide phosphate - reduced + Oxidized thioredoxin => Nicotinamide adenine dinucleotide phosphate + Reduced thioredoxin in the cytosol. Thioredoxin reductase (NADPH) (EC 1.8.1.9), encoded by WP_006627053.1 or WP_006627178.1.
- 2 H+ [cytosol] + 2 Plastocyanin(Cu2+) [periplasm] + Plastoquinol [periplasm] => 4 H+ [periplasm] + 2 Plastocyanin(Cu+) [periplasm] + Plastoquinone [periplasm]. Cytochrome b6/f complex periplasm, no gene assigned.
- 4 H+ [cytosol] + 0.5 O2 [periplasm] + 2 Plastocyanin(Cu+) [periplasm] => 2 H+ [periplasm] + H2O [periplasm] + 2 Plastocyanin(Cu2+) [periplasm]. Cytochrome c oxidase, synechocystis (2 protons periplasm), no gene assigned.
- 4 H+ [cytosol] + Nicotinamide adenine dinucleotide phosphate - reduced [cytosol] + Plastoquinone [periplasm] => Nicotinamide adenine dinucleotide phosphate [cytosol] + 3 H+ [periplasm] + Plastoquinol [periplasm]. NAD(P)H dehydrogenase (plastoquinone-8 & 3 protons) (periplasm), no gene assigned.

Genes: WP_006627053.1, WP_006627178.1